beta-alanine biosynthesis II in an organism or community that the file does not name
Subsystem of myb71 (jotech/gapseq), a genome-scale metabolic model of an organism or community that the file does not name. It holds 16 reactions and 22 genes.

1. Propanoate:CoA ligase (AMP-forming) (rxn00674_c0), EC 6.2.1.17
   ATP + CoA + Propionate -> PPi + H+ + AMP + Propionyl-CoA  (cytosol)
   Genes: MYb71_1_2261 or MYb71_1_2332 or MYb71_2_1629
   KEGG R00925; MetaNetX MNXR106753

2. Propanoyl-CoA:(acceptor) 2,3-oxidoreductase (rxn00673_c0), EC 1.3.8.7
   2 H+ + FAD + Propionyl-CoA -> Acrylyl-CoA + FADH2  (cytosol)
   Genes: MYb71_1_1646 or MYb71_1_33 or MYb71_1_462 or MYb71_1_936 or MYb71_2_1632 or MYb71_2_773 or MYb71_2_813
   KEGG R00924; MetaNetX MNXR103101

3. 3-Hydroxypropionyl-CoA hydro-lyase (rxn02181_c0), EC 4.2.1.116
   3-Hydroxypropanoyl-CoA <-> H2O + Acrylyl-CoA  (cytosol)
   Genes: MYb71_1_2749 or MYb71_1_937 or MYb71_2_1230 or MYb71_2_815
   KEGG R03045; MetaNetX MNXR100691

4. Butanoyl-CoA:oxygen 2-oxidoreductase (rxn00872_c0), EC 1.3.8.1
   FADH2 + Crotonyl-CoA -> H+ + FAD + Butyryl-CoA  (cytosol)
   Genes: MYb71_1_1646 or MYb71_1_33 or MYb71_1_462 or MYb71_1_936 or MYb71_2_1632 or MYb71_2_773 or MYb71_2_813
   KEGG R01175; MetaNetX MNXR95302

5. ATP:propanoate adenylyltransferase (rxn00986_c0), EC 6.2.1.17
   ATP + Propionate -> PPi + Propionyladenylate  (cytosol)
   Genes: MYb71_1_2261 or MYb71_1_2332 or MYb71_2_1629
   KEGG R01354; MetaNetX MNXR106947

6. Propionyladenylate:CoA propionyltransferase (rxn00675_c0), EC 6.2.1.17
   CoA + Propionyladenylate -> H+ + AMP + Propionyl-CoA  (cytosol)
   Genes: MYb71_1_2261 or MYb71_1_2332 or MYb71_2_1629
   KEGG R00926; MetaNetX MNXR106754

7. 2-Methylpropanoyl-CoA:oxygen 2,3-oxidoreductase (rxn01923_c0), EC 1.3.8.1
   O2 + 2 Isobutyryl-CoA -> 2 H2O + 2 Methacrylyl-CoA  (cytosol)
   Genes: MYb71_1_1646 or MYb71_1_33 or MYb71_1_462 or MYb71_1_936 or MYb71_2_1632 or MYb71_2_773 or MYb71_2_813

8. rxn02261 (rxn02261_c0), EC 3.1.2.4
   H2O + 3-Hydroxypropanoyl-CoA -> 2 H+ + CoA + Hydracrylic acid  (cytosol)
   Genes: MYb71_1_2749 or MYb71_1_850
   KEGG R03158; MetaNetX MNXR94900

9. 3-hydroxypropanoate:NAD+ oxidoreductase (rxn01174_c0), EC 1.1.1.59
   NAD + Hydracrylic acid <-> H+ + NADH + 3-Oxopropanoate  (cytosol)
   Genes: MYb71_1_2009 or MYb71_1_2576 or MYb71_1_602 or MYb71_2_701
   KEGG R01608; MetaNetX MNXR94902

10. L-Alanine:3-oxopropanoate aminotransferase (rxn00656_c0), EC 2.6.1.18
   L-Alanine + 3-Oxopropanoate <-> Pyruvate + beta-Alanine  (cytosol)
   Genes: MYb71_1_1964 or MYb71_1_199 or MYb71_2_1408
   KEGG R00907; MetaNetX MNXR95865

11. L-Alanine:3-oxopropanoate aminotransferase (rxn02925_c0), EC 2.6.1.18
   L-Alanine + 3-Oxo-2-methylpropanoate <-> Pyruvate + L-3-Amino-isobutyrate  (cytosol)
   Genes: MYb71_1_1964 or MYb71_1_199 or MYb71_2_1408

12. (S)-2-methylbutanoyl-CoA:oxygen 2,3-oxidoreductase (rxn02268_c0), EC 1.3.8.1
   O2 + 2 2-Methylbutyryl-CoA -> 2 H2O + 2 Tiglyl-CoA  (cytosol)
   Genes: MYb71_1_1646 or MYb71_1_33 or MYb71_1_462 or MYb71_1_936 or MYb71_2_1632 or MYb71_2_773 or MYb71_2_813

13. 3-Hydroxy-2-methylpropanoyl-CoA hydrolase (rxn02406_c0), EC 3.1.2.4
   H2O + 3-Hydroxyisobutyryl-CoA -> 2 H+ + CoA + 3-Hydroxyisobutyrate  (cytosol)
   Genes: MYb71_1_2749 or MYb71_1_850
   KEGG R03352; MetaNetX MNXR108112

14. Hexanoyl-CoA:(acceptor) 2,3-oxidoreductase (rxn03251_c0), EC 1.3.8.7
   H+ + FAD + Hexanoyl-CoA <-> FADH2 + (2E)-Hexenoyl-CoA  (cytosol)
   Genes: MYb71_1_1646 or MYb71_1_33 or MYb71_1_462 or MYb71_1_936 or MYb71_2_1632 or MYb71_2_773 or MYb71_2_813
   KEGG R04751; MetaNetX MNXR109093

15. (S)-3-Hydroxyisobutyryl-CoA hydrolase (rxn03433_c0), EC 3.1.2.4
   H2O + (S)-3-Hydroxyisobutyryl-CoA -> H+ + CoA + 3-Hydroxyisobutyrate  (cytosol)
   Genes: MYb71_1_2749 or MYb71_1_850

16. 3-Hydroxy-2-methylpropanoyl-CoA hydrolase (rxn15401_c0), EC 3.1.2.4
   H2O + 3-Hydroxyisobutyryl-CoA -> 2 H+ + CoA + (2R)-3-hydroxy-2-methylpropanoate  (cytosol)
   Genes: MYb71_1_2749 or MYb71_1_850

Genes: MYb71_1_1964, MYb71_1_199, MYb71_2_1408, MYb71_1_1646, MYb71_1_33, MYb71_1_462, MYb71_1_936, MYb71_2_1632, MYb71_2_773, MYb71_2_813, MYb71_1_2261, MYb71_1_2332, MYb71_2_1629, MYb71_1_2009, MYb71_1_2576, MYb71_1_602, MYb71_2_701, MYb71_1_2749, MYb71_1_937, MYb71_2_1230, MYb71_2_815, MYb71_1_850